Fatty Acid Degradation in Bifidobacterium scardovii
Subsystem of 158787.0 (lanl/friendlyNets), a genome-scale metabolic model of Bifidobacterium scardovii. It holds 3 reactions and 3 genes.
The model file names no subsystems; reactions are grouped by the subsystem or pathway that their identifiers have in BiGG, VMH, KEGG or MetaCyc, so a group may be only a fragment of its pathway.

1. (S)-3-Hydroxybutanoyl-CoA:NAD+ oxidoreductase, EC 1.1.1.211, 1.1.1.35
   (S)-3-Hydroxybutyryl-CoA + NAD ⇌ Acetoacetyl-CoA + NADH + H+  (cytosol)
   Genes: KFI90163.1 or KFI91320.1

2. Acetyl-CoA:acetyl-CoA C-acetyltransferase, EC 2.3.1.9
   2 Acetyl-CoA ⇌ CoA + Acetoacetyl-CoA  (cytosol)
   Genes: KFI94352.1

3. (S)-3-Hydroxybutanoyl-CoA hydro-lyase, EC 4.2.1.-, 4.2.1.17, 4.2.1.55
   (S)-3-Hydroxybutyryl-CoA ⇌ Crotonyl-CoA + H2O  (cytosol)
   Genes: KFI90163.1

Genes: KFI90163.1, KFI91320.1, KFI94352.1